De Novo Triacylglycerol Biosynthesis TG(i-24:0/14:0/a-17:0) (SMP0108031, PW109072)

Organism: Rattus norvegicus
Category: Metabolic

Steps
1. NADH + Dihydroxyacetone phosphate + Hydrogen Ion => NAD + Glycerol 3-phosphate; enzyme: Glycerol-3-phosphate dehydrogenase [NAD(+)], cytoplasmic (Gpd1l)
2. Isotetracosanoyl-CoA + Glycerol 3-phosphate => Coenzyme A + LPA(i-24:0/0:0); enzyme: Glycerol-3-phosphate acyltransferase 2, mitochondrial (Gpat2)
3. Transport: LPA(i-24:0/0:0) [Mitochondrial Outer Membrane] => LPA(i-24:0/0:0) [Endoplasmic Reticulum Membrane]
4. LPA(i-24:0/0:0) + Tetradecanoyl-CoA => Coenzyme A + PA(i-24:0/14:0); enzyme: 1-acylglycerol-3-phosphate O-acyltransferase 1
5. Water + PA(i-24:0/14:0) => Phosphate + DG(i-24:0/14:0/0:0); enzyme: Lipin 2
6. Anteisoheptadecanoyl-CoA + DG(i-24:0/14:0/0:0) => Coenzyme A + TG(i-24:0/14:0/a-17:0); enzyme: Diacylglycerol O-acyltransferase (Dgat1)

Linked pathways
Glycolysis via Dihydroxyacetone phosphate

Proteins
Glycerol-3-phosphate dehydrogenase [NAD(+)] (Gpd1l, D3ZAP9); Glycerol-3-phosphate acyltransferase 2, mitochondrial (Gpat2, D3ZI76); 1-acylglycerol-3-phosphate O-acyltransferase 1; Lipin 2; Diacylglycerol O-acyltransferase 1 (Dgat1, Q9ERM3)

Metabolites
Anteisoheptadecanoyl-CoA; Coenzyme A; DG(i-24:0/14:0/0:0); Dihydroxyacetone phosphate; Glycerol 3-phosphate; Hydrogen Ion; Isotetracosanoyl-CoA; LPA(i-24:0/0:0); NAD; NADH; PA(i-24:0/14:0); Phosphate; TG(i-24:0/14:0/a-17:0); Tetradecanoyl-CoA; Water

Summary
A triglyceride (TG, triacylglycerol, TAG, or triacylglyceride) is an ester derived from glycerol and three fatty acids. Triglycerides are the main constituents of body fat in humans and other animals, as well as vegetable fat. They are also present in the blood to enable the bidirectional transference of adipose fat and blood glucose from the liver, and are a major component of human skin oils (Wikipedia). De novo biosynthesis of triglycerides is also known as the phosphatidic acid pathway, and it is mainly associated with the liver and adipose tissue. All membrane-localized enzymes are coloured dark green in the image. First, dihydroxyacetone phosphate (or glycerone phosphate) from glycolysis is used by the cytosolic enzyme glycerol-3-phosphate dehydrogenase [NAD(+)] to synthesize sn-glycerol 3-phosphate. Second, the mitochondrial outer membrane enzyme glycerol-3-phosphate acyltransferase esterifies an acyl-group to the sn-1 position of sn-glycerol 3-phosphate to form 1-acyl-sn-glycerol 3-phosphate (lysophosphatidic acid or LPA). The next three steps are localized to the endoplasmic reticulum membrane. The enzyme 1-acyl-sn-glycerol-3-phosphate acyltransferase converts LPA into phosphatidic acid (1,2-diacyl-sn-glycerol 3-phosphate) by esterifying an acyl-group to the sn-2 position of the glycerol backbone. Next, magnesium-dependent phosphatidate phosphatase catalyzes the conversion of phosphatidic acid into diacylglycerol. Last, the enzyme diacylglycerol O-acyltransferase synthesizes triacylglycerol from diacylglycerol and a fatty acyl-CoA.